# Cardiolipin Biosynthesis CL(10:0/18:0/18:0/19:0) (SMP0178593)

Organism: Homo sapiens
Category: Metabolite Pathway / Metabolic

## Summary
Cardiolipin (CL) is an important component of the inner mitochondrial membrane where it constitutes about 20% of the total lipid composition. It is essential for the optimal function of numerous enzymes that are involved in mitochondrial energy metabolism (Wikipedia). Cardiolipin biosynthesis occurs mainly in the mitochondria, but there also exists an alternative synthesis route for CDP-diacylglycerol that takes place in the endoplasmic reticulum. This second route may supplement this pathway. All membrane-localized enzymes are coloured dark green in the image. First, dihydroxyacetone phosphate (or glycerone phosphate) from glycolysis is used by the cytosolic enzyme glycerol-3-phosphate dehydrogenase [NAD(+)] to synthesize sn-glycerol 3-phosphate. Second, the mitochondrial outer membrane enzyme glycerol-3-phosphate acyltransferase esterifies an acyl-group to the sn-1 position of sn-glycerol 3-phosphate to form 1-acyl-sn-glycerol 3-phosphate (lysophosphatidic acid or LPA). Third, the enzyme 1-acyl-sn-glycerol-3-phosphate acyltransferase converts LPA into phosphatidic acid (PA or 1,2-diacyl-sn-glycerol 3-phosphate) by esterifying an acyl-group to the sn-2 position of the glycerol backbone. PA is then transferred to the inner mitochondrial membrane to continue cardiolipin synthesis. Fourth, magnesium-dependent phosphatidate cytidylyltransferase catalyzes the conversion of PA into CDP-diacylglycerol. Fifth, CDP-diacylglycerol--glycerol-3-phosphate 3-phosphatidyltransferase synthesizes phosphatidylglycerophosphate (PGP). Sixth, phosphatidylglycerophosphatase and protein-tyrosine phosphatase dephosphorylates PGP to form phosphatidylglycerol (PG). Last, cardiolipin synthase catalyzes the synthesis of cardiolipin by transferring a phosphatidyl group from a second CDP-diacylglycerol to PG. It requires a divalent metal cation cofactor.

## References
PMID 16678169, PMID 21173190, PMID 22409430, PMID 16460752, PMID 24549054, PMID 7772607, PMID 14702039, PMID 17974005